1403338.3 (emmamglass/PATHGENN): Exchange and demand reactions
Organism: Porphyromonas gingivalis A7A1-28
53 reactions.

Boundary reactions, extracellular, both ways: L-Valine; Adenosine; Orotate; Nitrate; Na+; L-Phenylalanine; L-Cysteine; Oxaloacetate; Ca2+; Trithionate; Riboflavin; Fe2+; BIOT; L-Tyrosine; K+; Pyridoxol; Tetrathionate; Phosphate; L-Glutamate; L-Leucine; Deoxycytidine; Thiamin; Citrulline; 3-Oxalomalate; Mn2+; Mg; L-Histidine; L-Proline; L-Methionine; Cl-; L-Alanine; Co2+; L-Tryptophan; PAN; Folate; H2O; H+; Nitrite; Sulfite; methymenaquinol 7; Menaquinol 8; D-mannose-6-phosphate; L-Arginine; L-Asparagine; L-Aspartate; L-Glutamine; Glycine; L-Isoleucine; L-Lysine; L-Serine; L-Threonine; D-Glucose.

Boundary reactions, cytosol, leaves the system: Biomass.